Biosynthesis of amino acids - Fructilactobacillus myrtifloralis
KEGG pathway fmt01230
Organism: Fructilactobacillus myrtifloralis (Prokaryotes > Bacteria > Bacilli > Fructilactobacillus)
Projected from a reference pathway through KEGG orthologs, so not all of it need apply to this organism.
Only part of this genome's gene assignments is listed here.
Class: Pathway map

Glycolysis, core module involving three-carbon compounds (module M00002, complete in this genome)
1. Glycerone phosphate <=> D-Glyceraldehyde 3-phosphate. D-Glyceraldehyde 3-phosphate <=> Glycerone phosphate (R01015, EC 5.3.1.1). Catalysed by triosephosphate isomerase (TIM): tpiA (M3M35_06685), tpiA (M3M35_07050).
2. D-Glyceraldehyde 3-phosphate <=> 3-Phospho-D-glyceroyl phosphate. D-Glyceraldehyde 3-phosphate + Orthophosphate + NAD+ <=> 3-Phospho-D-glyceroyl phosphate + NADH + H+ (R01061, EC 1.2.1.12). Catalysed by glyceraldehyde 3-phosphate dehydrogenase (phosphorylating): gap (M3M35_06675).
3. 3-Phospho-D-glyceroyl phosphate <=> 3-Phospho-D-glycerate. ATP + 3-Phospho-D-glycerate <=> ADP + 3-Phospho-D-glyceroyl phosphate (R01512, EC 2.7.2.3). Catalysed by phosphoglycerate kinase: M3M35_06680.
4. 3-Phospho-D-glycerate <=> 2-Phospho-D-glycerate. 2-Phospho-D-glycerate <=> 3-Phospho-D-glycerate (R01518, EC 5.4.2.11). Catalysed by 2,3-bisphosphoglycerate-dependent phosphoglycerate mutase: M3M35_05955, M3M35_06310.
5. 2-Phospho-D-glycerate <=> Phosphoenolpyruvate. 2-Phospho-D-glycerate <=> Phosphoenolpyruvate + H2O (R00658, EC 4.2.1.11). Catalysed by enolase 1/2/3: eno (M3M35_06690).
6. Phosphoenolpyruvate => Pyruvate. ATP + Pyruvate <=> ADP + Phosphoenolpyruvate (R00200, EC 2.7.1.40). Catalysed by pyruvate kinase: pyk (M3M35_01590).

Tryptophan biosynthesis, chorismate => tryptophan (module M00023, complete in this genome)
1. Chorismate => Anthranilate. Chorismate + Ammonia <=> Anthranilate + Pyruvate + H2O (R00985, EC 4.1.3.27). Catalysed by anthranilate synthase component II: M3M35_02810. Alternatively: Chorismate + L-Glutamine <=> Anthranilate + Pyruvate + L-Glutamate (R00986, EC 4.1.3.27). Catalysed by anthranilate synthase component II: M3M35_02810.
2. Anthranilate => N-(5-Phospho-D-ribosyl)anthranilate. N-(5-Phospho-D-ribosyl)anthranilate + Diphosphate <=> Anthranilate + 5-Phospho-alpha-D-ribose 1-diphosphate (R01073, EC 2.4.2.18). Catalysed by anthranilate phosphoribosyltransferase: trpD (M3M35_02800).
3. N-(5-Phospho-D-ribosyl)anthranilate => 1-(2-Carboxyphenylamino)-1-deoxy-D-ribulose 5-phosphate. Reaction R03509.
4. 1-(2-Carboxyphenylamino)-1-deoxy-D-ribulose 5-phosphate => Indoleglycerol phosphate. 1-(2-Carboxyphenylamino)-1-deoxy-D-ribulose 5-phosphate <=> Indoleglycerol phosphate + CO2 + H2O (R03508, EC 4.1.1.48). Catalysed by indole-3-glycerol phosphate synthase: trpC (M3M35_02795).
5. Indoleglycerol phosphate => L-Tryptophan. L-Serine + Indoleglycerol phosphate <=> L-Tryptophan + D-Glyceraldehyde 3-phosphate + H2O (R02722, EC 4.2.1.20). Catalysed by tryptophan synthase alpha chain: trpA (M3M35_02780); tryptophan synthase beta chain: trpB (M3M35_02785).

Pentose phosphate pathway, archaea, fructose-6P => ribose-5P (module M00580, complete in this genome)
1. D-Fructose 6-phosphate <=> D-arabino-Hex-3-ulose 6-phosphate. D-arabino-Hex-3-ulose 6-phosphate <=> D-Fructose 6-phosphate (R05339, EC 5.3.1.27). Catalysed by 6-phospho-3-hexuloisomerase: hxlB (M3M35_07065).
2. D-arabino-Hex-3-ulose 6-phosphate <=> D-Ribulose 5-phosphate. Reaction R05338.
3. D-Ribulose 5-phosphate <=> D-Ribose 5-phosphate. D-Ribose 5-phosphate <=> D-Ribulose 5-phosphate (R01056, EC 5.3.1.6). Catalysed by ribose 5-phosphate isomerase A: rpiA (M3M35_03730), rpiA (M3M35_06320).

Lysine biosynthesis, succinyl-DAP pathway, aspartate => lysine (module M00016, partly present)
1. L-Aspartate => 4-Phospho-L-aspartate. Reaction R00480.
2. 4-Phospho-L-aspartate => L-Aspartate 4-semialdehyde. Reaction R02291.
3. L-Aspartate 4-semialdehyde => (2S,4S)-4-Hydroxy-2,3,4,5-tetrahydrodipicolinate. L-Aspartate 4-semialdehyde + Pyruvate <=> (2S,4S)-4-Hydroxy-2,3,4,5-tetrahydrodipicolinate + H2O (R10147, EC 4.3.3.7). Catalysed by 4-hydroxy-tetrahydrodipicolinate synthase: dapA (M3M35_05090).
4. (2S,4S)-4-Hydroxy-2,3,4,5-tetrahydrodipicolinate => 2,3,4,5-Tetrahydrodipicolinate. 2,3,4,5-Tetrahydrodipicolinate + NAD+ + H2O <=> (2S,4S)-4-Hydroxy-2,3,4,5-tetrahydrodipicolinate + NADH + H+ (R04198, EC 1.17.1.8). Catalysed by 4-hydroxy-tetrahydrodipicolinate reductase: dapB (M3M35_05095). Alternatively: 2,3,4,5-Tetrahydrodipicolinate + NADP+ + H2O <=> (2S,4S)-4-Hydroxy-2,3,4,5-tetrahydrodipicolinate + NADPH + H+ (R04199, EC 1.17.1.8). Catalysed by 4-hydroxy-tetrahydrodipicolinate reductase: dapB.
5. 2,3,4,5-Tetrahydrodipicolinate => N-Succinyl-2-L-amino-6-oxoheptanedioate. Succinyl-CoA + 2,3,4,5-Tetrahydrodipicolinate + H2O <=> CoA + N-Succinyl-2-L-amino-6-oxoheptanedioate (R04365, EC 2.3.1.117). Catalysed by 2,3,4,5-tetrahydropyridine-2,6-dicarboxylate N-succinyltransferase: dapD (M3M35_05080).
6. N-Succinyl-2-L-amino-6-oxoheptanedioate => N-Succinyl-LL-2,6-diaminoheptanedioate. Reaction R04475.
7. N-Succinyl-LL-2,6-diaminoheptanedioate => LL-2,6-Diaminoheptanedioate. N-Succinyl-LL-2,6-diaminoheptanedioate + H2O <=> Succinate + LL-2,6-Diaminoheptanedioate (R02734, EC 3.5.1.18). Catalysed by succinyl-diaminopimelate desuccinylase: M3M35_01935, M3M35_07030.
8. LL-2,6-Diaminoheptanedioate <=> meso-2,6-Diaminoheptanedioate (R02735, EC 5.1.1.7). Catalysed by diaminopimelate epimerase: dapF (M3M35_05065).
9. meso-2,6-Diaminoheptanedioate => L-Lysine. meso-2,6-Diaminoheptanedioate <=> L-Lysine + CO2 (R00451, EC 4.1.1.20). Catalysed by diaminopimelate decarboxylase: lysA (M3M35_05075).

Further reactions
- Pyruvate => (S)-2-Acetolactate. (S)-2-Acetolactate + CO2 <=> 2 Pyruvate (R00226, EC 2.2.1.6). Catalysed by acetolactate synthase I/II/III large subunit: alsS (M3M35_00175).
- 2-Oxobutanoate => (S)-2-Aceto-2-hydroxybutanoate. Pyruvate + 2-Oxobutanoate <=> (S)-2-Aceto-2-hydroxybutanoate + CO2 (R08648, EC 2.2.1.6). Catalysed by acetolactate synthase I/II/III large subunit: alsS.
- N-Acetyl-L-2-amino-6-oxopimelate => N6-Acetyl-LL-2,6-diaminoheptanedioate. N6-Acetyl-LL-2,6-diaminoheptanedioate + 2-Oxoglutarate <=> N-Acetyl-L-2-amino-6-oxopimelate + L-Glutamate (R04467, EC 2.6.1.-). Catalysed by aminotransferase: M3M35_02030.
- N-(L-Arginino)succinate => L-Arginine + Fumarate. N-(L-Arginino)succinate <=> Fumarate + L-Arginine (R01086, EC 4.3.2.1). Catalysed by argininosuccinate lyase: argH (M3M35_01390).
- 3-Dehydroquinate => 3-Dehydroshikimate. 3-Dehydroquinate <=> 3-Dehydroshikimate + H2O (R03084, EC 4.2.1.10). Catalysed by 3-dehydroquinate dehydratase I: aroD (M3M35_04105).
- Shikimate 3-phosphate => 5-O-(1-Carboxyvinyl)-3-phosphoshikimate. Phosphoenolpyruvate + Shikimate 3-phosphate <=> Orthophosphate + 5-O-(1-Carboxyvinyl)-3-phosphoshikimate (R03460, EC 2.5.1.19). Catalysed by 3-phosphoshikimate 1-carboxyvinyltransferase: aroA (M3M35_04085).
- 5-O-(1-Carboxyvinyl)-3-phosphoshikimate => Chorismate. 5-O-(1-Carboxyvinyl)-3-phosphoshikimate <=> Chorismate + Orthophosphate (R01714, EC 4.2.3.5). Catalysed by chorismate synthase: aroC (M3M35_04095).
- L-Methionine => S-Adenosyl-L-methionine. Orthophosphate + Diphosphate + S-Adenosyl-L-methionine <=> ATP + L-Methionine + H2O (R00177, EC 2.5.1.6). Catalysed by S-adenosylmethionine synthetase: metK (M3M35_01995).
- S-Adenosyl-L-homocysteine => S-Ribosyl-L-homocysteine. S-Adenosyl-L-homocysteine + H2O <=> S-Ribosyl-L-homocysteine + Adenine (R00194, EC 3.2.2.9). Catalysed by adenosylhomocysteine nucleosidase: M3M35_02280.
- D-Xylulose 5-phosphate <=> D-Ribulose 5-phosphate. D-Ribulose 5-phosphate <=> D-Xylulose 5-phosphate (R01529, EC 5.1.3.1). Catalysed by ribulose-phosphate 3-epimerase: rpe (M3M35_01120).
- (S)-1-Pyrroline-5-carboxylate => L-Proline. L-Proline + NADP+ <=> (S)-1-Pyrroline-5-carboxylate + NADPH + H+ (R01251, EC 1.5.1.2). Catalysed by pyrroline-5-carboxylate reductase: proC (M3M35_05430).
- L-Aspartate => L-Asparagine. ATP + L-Aspartate + L-Glutamine + H2O <=> AMP + Diphosphate + L-Asparagine + L-Glutamate (R00578, EC 6.3.5.4). Catalysed by asparagine synthase (glutamine-hydrolysing): asnB (M3M35_03500).
- L-Glutamate => L-Glutamine. ATP + L-Glutamate + Ammonia <=> ADP + Orthophosphate + L-Glutamine (R00253, EC 6.3.1.2). Catalysed by glutamine synthetase: glnA (M3M35_06255).
- (S)-1-Pyrroline-5-carboxylate => L-Proline. L-Proline + NAD+ <=> (S)-1-Pyrroline-5-carboxylate + NADH + H+ (R01248, EC 1.5.1.2). Catalysed by pyrroline-5-carboxylate reductase: proC.

Modules complete in this genome
- Tryptophan biosynthesis, chorismate => tryptophan (M00023)
- Glycolysis, core module involving three-carbon compounds (M00002)
- Pentose phosphate pathway, archaea, fructose-6P => ribose-5P (M00580)
